One subsystem of 364_or_mb1_mdr_rdr_dp_mb2_lib_bz_fix (JorgeAEP/JorgeEspejel_MasterThesis), a genome-scale metabolic model of an organism or community that the file does not name: 11 reactions and 6 genes.
The model file names no subsystems; reactions are grouped by the subsystem or pathway that their identifiers have in BiGG, VMH, KEGG or MetaCyc, so a group may be only a fragment of its pathway.

1. TNT nitroreductase 4 Hydroxylamino 2 6 dinitrotoluene
   H+ + 2 NADPH + 2 4 6 Trinitrotoluene => 4 Hydroxylamino 2 6 dinitrotoluene + H2O + 2 NADP+  (cytosol)
   Genes: POLKBP_01828 or POLKBP_01887 or POLKBP_03701

2. 2 4 6 dinitrotoluene meisenheimer dihydrideTNT derived hydroxylamines condensation
   4 Hydroxylamino 2 6 dinitrotoluene + 2 4 6 trinitrotoluene Meisenheimer dihydride complex => N N bis 3 5 dinitrotolyl amine + H2O + Nitrite  (cytosol)
   Genes: none (spontaneous)

3. N N bis 3 5 dinitrotolyl  amine extrusion pump
   N N bis 3 5 dinitrotolyl amine [cytosol] + H+ [periplasm] => N N bis 3 5 dinitrotolyl amine [extracellular space] + H+ [cytosol]
   Genes: POLKBP_01181 and POLKBP_01182 and POLKBP_01184

4. TNT nitroreductase 4 Hydroxylamino 2 6 dinitrotoluene
   H+ + 2 NADH + 2 4 6 Trinitrotoluene => 4 Hydroxylamino 2 6 dinitrotoluene + H2O + 2 NAD+  (cytosol)
   Genes: POLKBP_01887

5. TNT nitroreductase 2 Hydroxylamino 4 6 dinitrotoluene
   H+ + 2 NADPH + 2 4 6 Trinitrotoluene => 2 Hydroxylamino 4 6 dinitrotoluene + H2O + 2 NADP+  (cytosol)
   Genes: POLKBP_01828 or POLKBP_01887 or POLKBP_03701

6. 2 4 6 dinitrotoluene meisenheimer dihydrideTNT derived hydroxylamines condensation
   2 Hydroxylamino 4 6 dinitrotoluene + 2 4 6 trinitrotoluene Meisenheimer dihydride complex => N 2 methyl 3 5 dinitrophenyl 4 methyl 3 5 dinitroaniline + H2O + Nitrite  (cytosol)
   Genes: none (spontaneous)

7. N  2 methyl 3 5 dinitrophenyl  4 methyl 3 5 dinitroaniline extrusion pump
   N 2 methyl 3 5 dinitrophenyl 4 methyl 3 5 dinitroaniline [cytosol] + H+ [periplasm] => N 2 methyl 3 5 dinitrophenyl 4 methyl 3 5 dinitroaniline [extracellular space] + H+ [cytosol]
   Genes: POLKBP_01181 and POLKBP_01182 and POLKBP_01184

8. TNT nitroreductase 2 Hydroxylamino 4 6 dinitrotoluene
   H+ + 2 NADH + 2 4 6 Trinitrotoluene => 2 Hydroxylamino 4 6 dinitrotoluene + H2O + 2 NAD+  (cytosol)
   Genes: POLKBP_01887

9. TNT nitroreductase Meisenheimer monohydride complex forming
   H+ + NADPH + 2 2 4 6 Trinitrotoluene => NADP+ + 2 2 4 6 Trinitrotoluene Meisenheimer monohydride complex  (cytosol)
   Genes: POLKBP_01828

10. TNT nitroreductase Meisenheimer dihydride complex forming
   H+ + NADPH + 2 2 4 6 Trinitrotoluene Meisenheimer monohydride complex => NADP+ + 2 2 4 6 trinitrotoluene Meisenheimer dihydride complex  (cytosol)
   Genes: POLKBP_01828

11. 2 4 6 trinitrotoluene extrusion pump
   H+ [periplasm] + 2 4 6 Trinitrotoluene [cytosol] => H+ [cytosol] + 2 4 6 Trinitrotoluene [extracellular space]
   Genes: POLKBP_01181 and POLKBP_01182 and POLKBP_01184

Subsystem: Xenobiotic tolerance